SRR9205642.asm1 (Gibbons-Lab/2021_microbiome_course_data): Glycine and Serine Metabolism
Organism: an organism or community that the file does not name
14 reactions and 18 genes.
The model file names no subsystems; reactions are grouped by the subsystem or pathway that their identifiers have in BiGG, VMH, KEGG or MetaCyc, so a group may be only a fragment of its pathway.

1. (S)-alpha-hydroxyglutarate dehydrogenase, EC 1.1.1.272, 1.1.1.399
   (S)-2-Hydroxyglutarate + Nicotinamide adenine dinucleotide <-> 2-Oxoglutarate + H+ + Nicotinamide adenine dinucleotide - reduced  (cytosol)
   Genes: k141_37_160

2. D-serine dehydrogenase
   Nicotinamide adenine dinucleotide phosphate + D-Serine <-> 2-Aminomalonate semialdehyde + H+ + Nicotinamide adenine dinucleotide phosphate - reduced  (cytosol)
   Genes: k141_49_144

3. L-serine dehydrogenase, EC 1.1.1.276
   Nicotinamide adenine dinucleotide phosphate + L-Serine <-> 2-Aminomalonate semialdehyde + H+ + Nicotinamide adenine dinucleotide phosphate - reduced  (cytosol)
   Genes: k141_49_144

4. Glycerate kinase, EC 2.7.1.165, 2.7.1.31
   ATP + (R)-Glycerate -> D-Glycerate 2-phosphate + ADP + H+  (cytosol)

5. Homoserine dehydrogenase  NADH   irreversible, EC 1.1.1.3
   L-Aspartate 4-semialdehyde + H+ + Nicotinamide adenine dinucleotide - reduced -> L-Homoserine + Nicotinamide adenine dinucleotide  (cytosol)
   Genes: k141_17_335

6. Phosphoglycerate dehydrogenase, EC 1.1.1.95
   3-Phospho-D-glycerate + Nicotinamide adenine dinucleotide -> 3-Phosphohydroxypyruvate + H+ + Nicotinamide adenine dinucleotide - reduced  (cytosol)
   Genes: k141_29_60 or k141_34_21 or k141_37_160 or k141_37_284

7. Phosphoserine transaminase, EC 2.6.1.52
   3-Phosphohydroxypyruvate + L-Glutamate -> 2-Oxoglutarate + O-Phospho-L-serine  (cytosol)
   Genes: k141_37_283 or k141_40_214

8. Phosphoserine phosphatase (L-serine), EC 3.1.3.3
   H2O + O-Phospho-L-serine -> Phosphate + L-Serine  (cytosol)
   Genes: k141_37_648

9. Glycine hydroxymethyltransferase, reversible, EC 2.1.2.1
   L-Serine + 5,6,7,8-Tetrahydrofolate <-> Glycine + H2O + 5,10-Methylenetetrahydrofolate  (cytosol)
   Genes: k141_37_500 or k141_44_300

10. Glycine C-acetyltransferase, EC 2.3.1.29, 2.3.1.37
   Acetyl-CoA + Glycine <-> L-2-Amino-3-oxobutanoate + Coenzyme A  (cytosol)
   Genes: k141_14_316 or k141_44_205

11. L-serine deaminase, EC 4.3.1.15, 4.3.1.17, 4.3.1.19
   L-Serine -> Ammonium + Pyruvate  (cytosol)
   Genes: k141_34_151

12. Phospho-L-serine phosphatase (periplasmic), EC 3.1.3.3
   H2O + O-Phospho-L-serine -> Phosphate + L-Serine  (periplasm)
   Genes: k141_25_8

13. D-serine deaminase, EC 4.3.1.18
   D-Serine -> Ammonium + Pyruvate  (cytosol)
   Genes: k141_34_151

14. L-threonine dehydrogenase, EC 1.1.1.103
   Nicotinamide adenine dinucleotide + L-Threonine -> L-2-Amino-3-oxobutanoate + H+ + Nicotinamide adenine dinucleotide - reduced  (cytosol)
   Genes: k141_17_21 or k141_34_132 or k141_44_204

Genes: k141_37_160, k141_49_144, k141_37_500, k141_44_300, k141_14_316, k141_44_205, k141_17_335, k141_29_60, k141_34_21, k141_37_284, k141_37_283, k141_40_214, k141_37_648, k141_25_8, k141_34_151, k141_17_21, k141_34_132, k141_44_204